One subsystem of Clostridium beijerinckii NCIMB 8052 (jmcamza/biotech-strains-gems), a genome-scale metabolic model of Clostridium beijerinckii NCIMB 8052: 22 reactions and 24 genes.
The model file names no subsystems; reactions are grouped by the subsystem or pathway that their identifiers have in BiGG, VMH, KEGG or MetaCyc, so a group may be only a fragment of its pathway.

- L-Aspartate + GTP + IMP -> N6-(1,2-Dicarboxyethyl)-AMP + GDP + 2 H+ + Phosphate in the cytosol. Adenylosuccinate synthase (EC 6.3.4.4), encoded by KDJ94_RS26670 [WP_012061223_1].
- N6-(1,2-Dicarboxyethyl)-AMP <-> AMP + Fumarate in the cytosol. Adenylsuccinate lyase (EC 4.3.2.2), encoded by purB [WP_011968557_1].
- (S)-2-[5-Amino-1-(5-phospho-D-ribosyl)imidazole-4-carboxamido]succinate <-> 5-Amino-1-(5-Phospho-D-ribosyl)imidazole-4-carboxamide + Fumarate in the cytosol. Adenylosuccinate lyase (EC 4.3.2.2), encoded by purB [WP_011968557_1].
- 10-Formyltetrahydrofolate + 5-Amino-1-(5-Phospho-D-ribosyl)imidazole-4-carboxamide <-> 5-Formamido-1-(5-phospho-D-ribosyl)imidazole-4-carboxamide + 5,6,7,8-Tetrahydrofolate in the cytosol. Phosphoribosylaminoimidazolecarboxamide formyltransferase (EC 2.1.2.3), encoded by purH [WP_011968402_1] or KDJ94_RS18725 [WP_012059733_1].
- H2O + IMP <-> 5-Formamido-1-(5-phospho-D-ribosyl)imidazole-4-carboxamide in the cytosol. IMP cyclohydrolase (EC 3.5.4.10), encoded by purH [WP_011968402_1] or KDJ94_RS18725 [WP_012059733_1].
- 10-Formyltetrahydrofolate + N1-(5-Phospho-D-ribosyl)glycinamide <-> N2-Formyl-N1-(5-phospho-D-ribosyl)glycinamide + H+ + 5,6,7,8-Tetrahydrofolate in the cytosol. Phosphoribosylglycinamide formyltransferase (EC 2.1.2.2), encoded by purN [WP_011968401_1].
- ATP + N2-Formyl-N1-(5-phospho-D-ribosyl)glycinamide + L-Glutamine + H2O -> ADP + 2-(Formamido)-N1-(5-phospho-D-ribosyl)acetamidine + L-Glutamate + H+ + Phosphate in the cytosol. Phosphoribosylformylglycinamidine synthase (EC 6.3.5.3), encoded by KDJ94_RS05690 [WP_011968396_1].
- ATP + 2-(Formamido)-N1-(5-phospho-D-ribosyl)acetamidine -> ADP + 5-amino-1-(5-phospho-D-ribosyl)imidazole + 2 H+ + Phosphate in the cytosol. Phosphoribosylaminoimidazole synthase (EC 6.3.3.1), encoded by purM [WP_011968400_1].
- 5-amino-1-(5-phospho-D-ribosyl)imidazole + ATP + Bicarbonate -> 5-phosphoribosyl-5-carboxyaminoimidazole + ADP + H+ + Phosphate in the cytosol. Phosphoribosylaminoimidazole carboxylase (EC 6.3.4.18), encoded by larB [WP_011967909_1].
- 5-amino-1-(5-phospho-D-ribosyl)imidazole-4-carboxylate <-> 5-phosphoribosyl-5-carboxyaminoimidazole in the cytosol. Phosphoribosylaminoimidazole carboxylase (mutase rxn) (EC 5.4.99.18), encoded by larB [WP_011967909_1].
- L-Aspartate + Carbamoyl phosphate -> N-Carbamoyl-L-aspartate + H+ + Phosphate in the cytosol. Aspartate carbamoyltransferase (EC 2.1.3.2), encoded by pyrB [WP_011968343_1] and KDJ94_RS05425 [WP_011968344_1].
- (S)-Dihydroorotate + H2O <-> N-Carbamoyl-L-aspartate + H+ in the cytosol. Dihydroorotase (EC 3.5.2.3), encoded by KDJ94_RS05430 [WP_011968345_1].
- ATP + L-Glutamine + H2O + UTP -> ADP + CTP + L-Glutamate + 2 H+ + Phosphate in the cytosol. CTP synthase (glutamine) (EC 6.3.4.2), encoded by KDJ94_RS02300 [WP_011967747_1].
- (S)-Dihydroorotate + Menaquinone 8 -> Menaquinol 8 + Orotate in the cytosol. Dihydroorotic acid (menaquinone-8), encoded by KDJ94_RS05440 [WP_011968347_1] and KDJ94_RS05445 [WP_011968348_1].
- Orotidine 5'-phosphate + Diphosphate <-> Orotate + 5-Phospho-alpha-D-ribose 1-diphosphate in the cytosol. Orotate phosphoribosyltransferase (EC 2.4.2.10), encoded by pyrE [WP_011968349_1].
- L-Glutamine + H2O + 5-Phospho-alpha-D-ribose 1-diphosphate -> L-Glutamate + Diphosphate + 5-Phospho-beta-D-ribosylamine in the cytosol. Glutamine phosphoribosyldiphosphate amidotransferase (EC 2.4.2.14), encoded by purF [WP_011968399_1].
- ATP + Glycine + 5-Phospho-beta-D-ribosylamine <-> ADP + N1-(5-Phospho-D-ribosyl)glycinamide + H+ + Phosphate in the cytosol. Phosphoribosylglycinamide synthase (EC 6.3.4.13), encoded by purD [WP_011968403_1].
- H2O + IMP + NAD+ -> H+ + NADH + Xanthosine 5'-phosphate in the cytosol. IMP dehydrogenase (EC 1.1.1.205), encoded by guaB [WP_011967680_1] or KDJ94_RS10295 [WP_012058176_1] or KDJ94_RS11200 [WP_012058340_1].
- ATP + L-Glutamine + H2O + Xanthosine 5'-phosphate -> AMP + L-Glutamate + GMP + 2 H+ + Diphosphate in the cytosol. GMP synthase (EC 6.3.5.2), encoded by guaA [WP_011967681_1].
- DATP + GMP <-> DADP + GDP in the cytosol. Guanylate kinase  GMPdATP (EC 2.7.4.8), encoded by gmk [WP_011968481_1].
- H+ + Orotidine 5'-phosphate -> CO2 + UMP in the cytosol. Orotidine-5'-phosphate decarboxylase (EC 4.1.1.23), encoded by pyrF [WP_011968346_1].
- 5-amino-1-(5-phospho-D-ribosyl)imidazole-4-carboxylate + L-Aspartate + ATP -> (S)-2-[5-Amino-1-(5-phospho-D-ribosyl)imidazole-4-carboxamido]succinate + ADP + H+ + Phosphate in the cytosol. Phosphoribosylaminoimidazolesuccinocarboxamide synthase (EC 6.3.2.6), encoded by purC [WP_011968398_1].

Genes: purB, KDJ94_RS26670, purH, KDJ94_RS18725, larB, pyrB, KDJ94_RS05425, KDJ94_RS02300, KDJ94_RS05440, KDJ94_RS05445, KDJ94_RS05430, purN, gmk, purF, guaA, guaB, KDJ94_RS10295, KDJ94_RS11200, pyrF, pyrE, purD, purM, purC, KDJ94_RS05690

Subsystem: Purine and Pyrimidine Biosynthesis